P1_B3 (Mvgnu/glyclact): Starch and sucrose metabolism
Organism: an organism or community that the file does not name
8 reactions and 7 genes.
The model file names no subsystems; reactions are grouped by the subsystem or pathway that their identifiers have in BiGG, VMH, KEGG or MetaCyc, so a group may be only a fragment of its pathway.

reaction | equation | compartment | EC | gene rule | PMID
6PHBG_2 | Cellobiose 6 phosphate C12H21O14P + H2O → D-Glucose 6-phosphate + D-Glucose + 2 H+ | cytosol | - | BBFJKGGH_00386 | -
Maltose 6  phosphate glucosidase | H2O + Maltose 6'-phosphate ⇌ D-Glucose 6-phosphate + D-Glucose | cytosol | 3.2.1.122 | - | -
Beta-glucoside kinase | ATP + Cellobiose + H2O → ADP + D-Glucose 6-phosphate + D-Glucose + H+ | cytosol | - | BBFJKGGH_01055 | -
FFSD_2 | H2O + Sucrose 6-phosphate → Beta-D-fructose + D-Glucose 6-phosphate | cytosol | - | BBFJKGGH_03199 | -
Alpha glucosidase | H2O + Maltose → 2 D-Glucose | cytosol | 3.2.1.20 | BBFJKGGH_00807 or BBFJKGGH_03052 | -
Maltose phosphorylase | Maltose + Phosphate → Beta D Glucose 1 phosphate + D-Glucose | cytosol | 2.4.1.8 | - | -
PGMT_2 | Beta D Glucose 1 phosphate → D-Glucose 6-phosphate | cytosol | - | BBFJKGGH_04341 | -
MNXR86162 | Maltose + Phosphate → H2O + Maltose 6'-phosphate | cytosol | - | BBFJKGGH_04303 | -